Cofactor and Prosthetic Group Metabolism in an organism or community that the file does not name
Subsystem of P3_A9 (Mvgnu/glyclact), a genome-scale metabolic model of an organism or community that the file does not name. It holds 21 reactions and 28 genes.
The model file names no subsystems; reactions are grouped by the subsystem or pathway that their identifiers have in BiGG, VMH, KEGG or MetaCyc, so a group may be only a fragment of its pathway.

1. 4-Hydroxy-L-threonine synthase (4HTHRS_1)
   H2O + O-Phospho-4-hydroxy-L-threonine → 4-Hydroxy-L-threonine + Phosphate  (cytosol)
   Genes: IEIDKBMP_06171

2. Alkaline phosphatase (Dihydroneopterin) (AKP1_2)
   2-Amino-4-hydroxy-6-(erythro-1,2,3-trihydroxypropyl)dihydropteridine triphosphate + 3 H2O → Dihydroneopterin + 2 H+ + 3 Phosphate  (cytosol)
   Genes: IEIDKBMP_01139

3. Coproporphyrinogen III oxidase (CPP3O1)
   Coproporphyrinogen III + FAD → Coproporphyrin III + FADH2  (cytosol)

4. Coproporphyrin III ferrochelatas (CPP3FC)
   Coproporphyrin III + Fe2+ → Fe-Coproporphyrin III + 2 H+  (cytosol)
   Genes: IEIDKBMP_00049

5. Fe-coproporphyrin III oxidase/dehydrogenase (FECPP3O)
   2 S-Adenosyl-L-methionine + Fe-Coproporphyrin III → 2 CO2 + 2 5'-Deoxyadenosine + 4 H+ + 2 L-Methionine + Protoheme  (cytosol)
   Genes: IEIDKBMP_04797

6. ATP:GTP 3'-diphosphotransferase (GTPDPK_1), EC 2.7.6.5
   ATP + GTP → AMP + Guanosine 3'-diphosphate 5'-triphosphate + H+  (cytosol)
   Genes: IEIDKBMP_00099 or IEIDKBMP_00602
   Rhea 22088, 22089; KEGG R00429; MetaNetX MNXR100457

7. 6-hydroxymethyl-dihydropterin pyrophosphokinase (HPPK2_1)
   6-hydroxymethyl dihydropterin + ATP → 6-hydroxymethyl-dihydropterin pyrophosphate + AMP + H+  (cytosol)

8. Lipoate-ATP adenylate transferase (LIPATPT_2)
   ATP + H+ + Lipoate → Lipoyl-AMP + Diphosphate  (cytosol)
   Genes: IEIDKBMP_01726

9. NAD kinase (NADK_1)
   ATP + NAD+ → ADP + NADP+ + H+  (cytosol)
   Genes: IEIDKBMP_04738

10. Nicotinamide ribonucleotide phosphohydrolase (NMNHYD_1)
   H2O + NMN → Phosphate + N Ribosylnicotinamide  (cytosol)
   Genes: IEIDKBMP_02206 or IEIDKBMP_03440

11. Nucleotide phosphatase (NP1_1)
   Nicotinate D-ribonucleoside + Phosphate ⇌ Nicotinate + Alpha-D-Ribose 1-phosphate + H+  (cytosol)

12. Pyridoxal kinase (PYDXK_1)
   ATP + Pyridoxal → ADP + Pyridoxal 5'-phosphate + H+  (cytosol)
   Genes: IEIDKBMP_05065

13. Riboflavin synthase (RBFSa_1)
   4-(1-D-Ribitylamino)-5-aminouracil + 3,4-dihydroxy-2-butanone 4-phosphate → 6,7-Dimethyl-8-(1-D-ribityl)lumazine + 2 H2O + Phosphate  (cytosol)
   Genes: IEIDKBMP_03632

14. Staphyloferrin A Mediated Iron Acquisition (SMIA1)
   Fe2+ + Staphyloferrin A ⇌ Iron bound extracellular staphyloferrin A  (extracellular space)
   Genes: IEIDKBMP_01734 and IEIDKBMP_02446

15. Staphyloferrin B Mediated Iron Acquisition (SMIB1)
   Fe2+ + Staphyloferrin B ⇌ Iron bound extracellular staphyloferrin B  (extracellular space)
   Genes: IEIDKBMP_01734 and IEIDKBMP_02446

16. Superoxide dismutase (SPODM_1)
   2 Superoxide anion + 2 H+ → Hydrogen peroxide + O2  (cytosol)
   Genes: IEIDKBMP_05789

17. Hydrogen peroxide reductase (thioredoxin) (THIORDXi), EC 1.11.1.15, 1.11.1.16
   Hydrogen peroxide + Reduced thioredoxin → 2 H2O + Oxidized thioredoxin  (cytosol)
   Genes: IEIDKBMP_00002 or IEIDKBMP_00091 or IEIDKBMP_02528 or IEIDKBMP_04770 or IEIDKBMP_05054 or IEIDKBMP_05734 or (IEIDKBMP_00002 and IEIDKBMP_00091) or (IEIDKBMP_00091 and IEIDKBMP_05734) or (IEIDKBMP_00821 and IEIDKBMP_04815) or (IEIDKBMP_02528 and IEIDKBMP_05734)
   MetaNetX MNXR104815

18. Thiamine diphosphokinase (TMDPK_1)
   ATP + Thiamin → AMP + Thiamine diphosphate + H+  (cytosol)
   Genes: IEIDKBMP_02591

19. Glycine-cleavage complex (GCCa_1)
   GcvH N6-(lipoyl)lysine + Glycine + H+ → CO2 + S-Aminomethyldihydrolipoylprotein (gcvH)  (cytosol)
   Genes: IEIDKBMP_03212 and IEIDKBMP_03215 and IEIDKBMP_03216

20. Glycine cleavage complex (GCCb_1)
   S-Aminomethyldihydrolipoylprotein (gcvH) + 5,6,7,8-Tetrahydrofolate → Dihydrolipolprotein (gcvH) + 5,10-Methylenetetrahydrofolate + Ammonium  (cytosol)
   Genes: IEIDKBMP_03212

21. Glycine-cleavage complex (GCCc_1)
   Dihydrolipolprotein (gcvH) + NAD+ ⇌ GcvH N6-(lipoyl)lysine + H+ + NADH  (cytosol)
   Genes: IEIDKBMP_02584 and IEIDKBMP_03212